Metabolic pathways - Radiobacillus deserti (part 1 of 6)
KEGG pathway aqt01100
Organism: Radiobacillus deserti (Prokaryotes > Bacteria > Bacilli > Radiobacillus)
Projected from a reference pathway through KEGG orthologs, so not all of it need apply to this organism.
Class: Pathway map

Fatty acid biosynthesis, elongation (module M00083, complete in this genome):
1. Acetyl-[acyl-carrier protein] + Malonyl-[acyl-carrier protein] <=> Acetoacetyl-[acp]. Acetyl-[acyl-carrier protein] + Malonyl-[acyl-carrier protein] <=> Acetoacetyl-[acp] + CO2 + Acyl-carrier protein (R04355, EC 2.3.1.179). Catalysed by 3-oxoacyl-[acyl-carrier-protein] synthase II: fabF (FN924_06125), FN924_06925.
2. Acetoacetyl-[acp] <=> (3R)-3-Hydroxybutanoyl-[acyl-carrier protein]. (3R)-3-Hydroxybutanoyl-[acyl-carrier protein] + NADP+ <=> Acetoacetyl-[acp] + NADPH + H+ (R04533, EC 1.1.1.100). Catalysed by 3-oxoacyl-[acyl-carrier protein] reductase: FN924_03260, FN924_03835, FN924_05920, fabG (FN924_08170).
3. (3R)-3-Hydroxybutanoyl-[acyl-carrier protein] <=> But-2-enoyl-[acyl-carrier protein]. (3R)-3-Hydroxybutanoyl-[acyl-carrier protein] <=> But-2-enoyl-[acyl-carrier protein] + H2O (R04428, EC 4.2.1.59). Catalysed by 3-hydroxyacyl-[acyl-carrier-protein] dehydratase: fabZ (FN924_16460).
4. But-2-enoyl-[acyl-carrier protein] <=> Butyryl-[acp]. Butyryl-[acp] + NAD+ <=> But-2-enoyl-[acyl-carrier protein] + NADH + H+ (R04429, EC 1.3.1.9). Catalysed by enoyl-[acyl-carrier protein] reductase I: fabI (FN924_06250), fabI (FN924_09360). Alternatively: Butyryl-[acp] + NADP+ <=> But-2-enoyl-[acyl-carrier protein] + NADPH + H+ (R04430, EC 1.3.1.10). Catalysed by enoyl-[acyl-carrier protein] reductase I: fabI.
5. Butyryl-[acp] + Malonyl-[acyl-carrier protein] <=> 3-Oxohexanoyl-[acp]. Butyryl-[acp] + Malonyl-[acyl-carrier protein] <=> 3-Oxohexanoyl-[acp] + CO2 + Acyl-carrier protein (R04952, EC 2.3.1.179). Catalysed by 3-oxoacyl-[acyl-carrier-protein] synthase II: fabF, FN924_06925.
6. 3-Oxohexanoyl-[acp] <=> (3R)-3-Hydroxyhexanoyl-[acyl-carrier protein]. (3R)-3-Hydroxyhexanoyl-[acyl-carrier protein] + NADP+ <=> 3-Oxohexanoyl-[acp] + NADPH + H+ (R04953, EC 1.1.1.100). Catalysed by 3-oxoacyl-[acyl-carrier protein] reductase: FN924_03260, FN924_03835, FN924_05920, fabG.
7. (3R)-3-Hydroxyhexanoyl-[acyl-carrier protein] <=> trans-Hex-2-enoyl-[acp]. (3R)-3-Hydroxyhexanoyl-[acyl-carrier protein] <=> trans-Hex-2-enoyl-[acp] + H2O (R04954, EC 4.2.1.59). Catalysed by 3-hydroxyacyl-[acyl-carrier-protein] dehydratase: fabZ.
8. trans-Hex-2-enoyl-[acp] <=> Hexanoyl-[acp]. Hexanoyl-[acp] + NAD+ <=> trans-Hex-2-enoyl-[acp] + NADH + H+ (R04955, EC 1.3.1.9). Catalysed by enoyl-[acyl-carrier protein] reductase I: fabI. Alternatively: Hexanoyl-[acp] + NADP+ <=> trans-Hex-2-enoyl-[acp] + NADPH + H+ (R04956, EC 1.3.1.10). Catalysed by enoyl-[acyl-carrier protein] reductase I: fabI.
9. Hexanoyl-[acp] + Malonyl-[acyl-carrier protein] <=> 3-Oxooctanoyl-[acp]. Hexanoyl-[acp] + Malonyl-[acyl-carrier protein] <=> 3-Oxooctanoyl-[acp] + CO2 + Acyl-carrier protein (R04957, EC 2.3.1.179). Catalysed by 3-oxoacyl-[acyl-carrier-protein] synthase II: fabF, FN924_06925.
10. 3-Oxooctanoyl-[acp] <=> (3R)-3-Hydroxyoctanoyl-[acyl-carrier protein]. (3R)-3-Hydroxyoctanoyl-[acyl-carrier protein] + NADP+ <=> 3-Oxooctanoyl-[acp] + NADPH + H+ (R04536, EC 1.1.1.100). Catalysed by 3-oxoacyl-[acyl-carrier protein] reductase: FN924_03260, FN924_03835, FN924_05920, fabG.
11. (3R)-3-Hydroxyoctanoyl-[acyl-carrier protein] <=> trans-Oct-2-enoyl-[acp]. (3R)-3-Hydroxyoctanoyl-[acyl-carrier protein] <=> trans-Oct-2-enoyl-[acp] + H2O (R04537, EC 4.2.1.59). Catalysed by 3-hydroxyacyl-[acyl-carrier-protein] dehydratase: fabZ.
12. trans-Oct-2-enoyl-[acp] <=> Octanoyl-[acp]. Octanoyl-[acp] + NAD+ <=> trans-Oct-2-enoyl-[acp] + NADH + H+ (R04958, EC 1.3.1.9). Catalysed by enoyl-[acyl-carrier protein] reductase I: fabI. Alternatively: Octanoyl-[acp] + NADP+ <=> trans-Oct-2-enoyl-[acp] + NADPH + H+ (R04959, EC 1.3.1.10). Catalysed by enoyl-[acyl-carrier protein] reductase I: fabI.
13. Octanoyl-[acp] + Malonyl-[acyl-carrier protein] <=> 3-Oxodecanoyl-[acp]. Octanoyl-[acp] + Malonyl-[acyl-carrier protein] <=> 3-Oxodecanoyl-[acp] + CO2 + Acyl-carrier protein (R04960, EC 2.3.1.179). Catalysed by 3-oxoacyl-[acyl-carrier-protein] synthase II: fabF, FN924_06925.
14. 3-Oxodecanoyl-[acp] <=> (3R)-3-Hydroxydecanoyl-[acyl-carrier protein]. (3R)-3-Hydroxydecanoyl-[acyl-carrier protein] + NADP+ <=> 3-Oxodecanoyl-[acp] + NADPH (R04534, EC 1.1.1.100). Catalysed by 3-oxoacyl-[acyl-carrier protein] reductase: FN924_03260, FN924_03835, FN924_05920, fabG.
15. (3R)-3-Hydroxydecanoyl-[acyl-carrier protein] <=> trans-Dec-2-enoyl-[acp]. (3R)-3-Hydroxydecanoyl-[acyl-carrier protein] <=> trans-Dec-2-enoyl-[acp] + H2O (R04535, EC 4.2.1.59). Catalysed by 3-hydroxyacyl-[acyl-carrier-protein] dehydratase: fabZ.
16. trans-Dec-2-enoyl-[acp] <=> Decanoyl-[acp]. Decanoyl-[acp] + NAD+ <=> trans-Dec-2-enoyl-[acp] + NADH + H+ (R04961, EC 1.3.1.9). Catalysed by enoyl-[acyl-carrier protein] reductase I: fabI. Alternatively: Decanoyl-[acp] + NADP+ <=> trans-Dec-2-enoyl-[acp] + NADPH + H+ (R04962, EC 1.3.1.10). Catalysed by enoyl-[acyl-carrier protein] reductase I: fabI.
17. Decanoyl-[acp] + Malonyl-[acyl-carrier protein] <=> 3-Oxododecanoyl-[acp]. Decanoyl-[acp] + Malonyl-[acyl-carrier protein] <=> 3-Oxododecanoyl-[acp] + CO2 + Acyl-carrier protein (R04963, EC 2.3.1.179). Catalysed by 3-oxoacyl-[acyl-carrier-protein] synthase II: fabF, FN924_06925.
18. 3-Oxododecanoyl-[acp] <=> (3R)-3-Hydroxydodecanoyl-[acyl-carrier protein]. (3R)-3-Hydroxydodecanoyl-[acyl-carrier protein] + NADP+ <=> 3-Oxododecanoyl-[acp] + NADPH + H+ (R04964, EC 1.1.1.100). Catalysed by 3-oxoacyl-[acyl-carrier protein] reductase: FN924_03260, FN924_03835, FN924_05920, fabG.
19. (3R)-3-Hydroxydodecanoyl-[acyl-carrier protein] <=> trans-Dodec-2-enoyl-[acp]. (3R)-3-Hydroxydodecanoyl-[acyl-carrier protein] <=> trans-Dodec-2-enoyl-[acp] + H2O (R04965, EC 4.2.1.59). Catalysed by 3-hydroxyacyl-[acyl-carrier-protein] dehydratase: fabZ.
20. trans-Dodec-2-enoyl-[acp] <=> Dodecanoyl-[acyl-carrier protein]. Dodecanoyl-[acyl-carrier protein] + NAD+ <=> trans-Dodec-2-enoyl-[acp] + NADH + H+ (R04724, EC 1.3.1.9). Catalysed by enoyl-[acyl-carrier protein] reductase I: fabI. Alternatively: Dodecanoyl-[acyl-carrier protein] + NADP+ <=> trans-Dodec-2-enoyl-[acp] + NADPH + H+ (R04725, EC 1.3.1.10). Catalysed by enoyl-[acyl-carrier protein] reductase I: fabI.
21. Dodecanoyl-[acyl-carrier protein] + Malonyl-[acyl-carrier protein] <=> 3-Oxotetradecanoyl-[acp]. Dodecanoyl-[acyl-carrier protein] + Malonyl-[acyl-carrier protein] <=> 3-Oxotetradecanoyl-[acp] + CO2 + Acyl-carrier protein (R04726, EC 2.3.1.179). Catalysed by 3-oxoacyl-[acyl-carrier-protein] synthase II: fabF, FN924_06925.
22. 3-Oxotetradecanoyl-[acp] <=> (3R)-3-Hydroxytetradecanoyl-[acyl-carrier protein]. (3R)-3-Hydroxytetradecanoyl-[acyl-carrier protein] + NADP+ <=> 3-Oxotetradecanoyl-[acp] + NADPH + H+ (R04566, EC 1.1.1.100). Catalysed by 3-oxoacyl-[acyl-carrier protein] reductase: FN924_03260, FN924_03835, FN924_05920, fabG.
23. (3R)-3-Hydroxytetradecanoyl-[acyl-carrier protein] <=> trans-Tetradec-2-enoyl-[acp]. (3R)-3-Hydroxytetradecanoyl-[acyl-carrier protein] <=> trans-Tetradec-2-enoyl-[acp] + H2O (R04568, EC 4.2.1.59). Catalysed by 3-hydroxyacyl-[acyl-carrier-protein] dehydratase: fabZ.
24. trans-Tetradec-2-enoyl-[acp] <=> Tetradecanoyl-[acp]. Tetradecanoyl-[acp] + NAD+ <=> trans-Tetradec-2-enoyl-[acp] + NADH + H+ (R04966, EC 1.3.1.9). Catalysed by enoyl-[acyl-carrier protein] reductase I: fabI. Alternatively: Tetradecanoyl-[acp] + NADP+ <=> trans-Tetradec-2-enoyl-[acp] + NADPH + H+ (R04967, EC 1.3.1.10). Catalysed by enoyl-[acyl-carrier protein] reductase I: fabI.
25. Tetradecanoyl-[acp] + Malonyl-[acyl-carrier protein] <=> 3-Oxohexadecanoyl-[acp]. Tetradecanoyl-[acp] + Malonyl-[acyl-carrier protein] <=> 3-Oxohexadecanoyl-[acp] + CO2 + Acyl-carrier protein (R04968, EC 2.3.1.179). Catalysed by 3-oxoacyl-[acyl-carrier-protein] synthase II: fabF, FN924_06925.
26. 3-Oxohexadecanoyl-[acp] <=> (3R)-3-Hydroxypalmitoyl-[acyl-carrier protein]. (3R)-3-Hydroxypalmitoyl-[acyl-carrier protein] + NADP+ <=> 3-Oxohexadecanoyl-[acp] + NADPH + H+ (R04543, EC 1.1.1.100). Catalysed by 3-oxoacyl-[acyl-carrier protein] reductase: FN924_03260, FN924_03835, FN924_05920, fabG.
27. (3R)-3-Hydroxypalmitoyl-[acyl-carrier protein] <=> trans-Hexadec-2-enoyl-[acp]. (3R)-3-Hydroxypalmitoyl-[acyl-carrier protein] <=> trans-Hexadec-2-enoyl-[acp] + H2O (R04544, EC 4.2.1.59). Catalysed by 3-hydroxyacyl-[acyl-carrier-protein] dehydratase: fabZ.
28. trans-Hexadec-2-enoyl-[acp] <=> Hexadecanoyl-[acp]. Hexadecanoyl-[acp] + NAD+ <=> trans-Hexadec-2-enoyl-[acp] + NADH + H+ (R04969, EC 1.3.1.9). Catalysed by enoyl-[acyl-carrier protein] reductase I: fabI. Alternatively: Hexadecanoyl-[acp] + NADP+ <=> trans-Hexadec-2-enoyl-[acp] + NADPH + H+ (R04970, EC 1.3.1.10). Catalysed by enoyl-[acyl-carrier protein] reductase I: fabI.

Tetrahydrofolate biosynthesis, GTP => THF (module M00126, complete in this genome):
1. GTP <=> Formamidopyrimidine nucleoside triphosphate. GTP + H2O <=> Formamidopyrimidine nucleoside triphosphate (R00428, EC 3.5.4.16). Catalysed by GTP cyclohydrolase IB: FN924_09020.
2. Formamidopyrimidine nucleoside triphosphate <=> 2,5-Diaminopyrimidine nucleoside triphosphate. Formamidopyrimidine nucleoside triphosphate + H2O <=> 2,5-Diaminopyrimidine nucleoside triphosphate + Formate (R05046, EC 3.5.4.16). Catalysed by GTP cyclohydrolase IB: FN924_09020.
3. 2,5-Diaminopyrimidine nucleoside triphosphate <=> 2,5-Diamino-6-(5'-triphosphoryl-3',4'-trihydroxy-2'-oxopentyl)-amino-4-oxopyrimidine (R05048, EC 3.5.4.16). Catalysed by GTP cyclohydrolase IB: FN924_09020.
4. 2,5-Diamino-6-(5'-triphosphoryl-3',4'-trihydroxy-2'-oxopentyl)-amino-4-oxopyrimidine <=> 7,8-Dihydroneopterin 3'-triphosphate. 7,8-Dihydroneopterin 3'-triphosphate + H2O <=> 2,5-Diamino-6-(5'-triphosphoryl-3',4'-trihydroxy-2'-oxopentyl)-amino-4-oxopyrimidine (R04639, EC 3.5.4.16). Catalysed by GTP cyclohydrolase IB: FN924_09020.
5. 7,8-Dihydroneopterin 3'-triphosphate <=> Dihydroneopterin phosphate. Reaction R04638. No gene is listed for this step.
6. Dihydroneopterin phosphate <=> 7,8-Dihydroneopterin. Reaction R04621. No gene is listed for this step.
* Alternative to steps 5-6: 7,8-Dihydroneopterin 3'-triphosphate <=> 7,8-Dihydroneopterin. 7,8-Dihydroneopterin 3'-triphosphate + 3 H2O <=> 7,8-Dihydroneopterin + 3 Orthophosphate (R04620, EC 3.1.3.1). Catalysed by alkaline phosphatase: FN924_06645, FN924_06650.
7. 7,8-Dihydroneopterin <=> 6-(Hydroxymethyl)-7,8-dihydropterin. 7,8-Dihydroneopterin <=> Glycolaldehyde + 6-(Hydroxymethyl)-7,8-dihydropterin (R03504, EC 4.1.2.25). Catalysed by 7,8-dihydroneopterin aldolase/epimerase/oxygenase: folB (FN924_00500).
8. 6-(Hydroxymethyl)-7,8-dihydropterin <=> 6-Hydroxymethyl-7,8-dihydropterin diphosphate. ATP + 6-(Hydroxymethyl)-7,8-dihydropterin <=> AMP + 6-Hydroxymethyl-7,8-dihydropterin diphosphate (R03503, EC 2.7.6.3). Catalysed by 2-amino-4-hydroxy-6-hydroxymethyldihydropteridine diphosphokinase: folK (FN924_00505).
9. From the product of step 7: 6-(Hydroxymethyl)-7,8-dihydropterin <=> Dihydropteroate. 6-(Hydroxymethyl)-7,8-dihydropterin + 4-Aminobenzoate <=> Dihydropteroate + H2O (R03066, EC 2.5.1.15). Catalysed by dihydropteroate synthase: folP (FN924_00495).
10. From the product of step 8: 6-Hydroxymethyl-7,8-dihydropterin diphosphate <=> Dihydropteroate. 6-Hydroxymethyl-7,8-dihydropterin diphosphate + 4-Aminobenzoate <=> Diphosphate + Dihydropteroate (R03067, EC 2.5.1.15). Catalysed by dihydropteroate synthase: folP.
11. Dihydropteroate <=> Dihydrofolate. ATP + Dihydropteroate + L-Glutamate <=> ADP + Orthophosphate + Dihydrofolate (R02237, EC 6.3.2.12, 6.3.2.17). Catalysed by dihydrofolate synthase / folylpolyglutamate synthase: FN924_11470.
12. Dihydrofolate <=> Tetrahydrofolate. Tetrahydrofolate + NAD+ <=> Dihydrofolate + NADH + H+ (R00936, EC 1.5.1.3). Catalysed by dihydrofolate reductase: FN924_09565. Alternatively: Tetrahydrofolate + NADP+ <=> Dihydrofolate + NADPH + H+ (R00939, EC 1.5.1.3). Catalysed by dihydrofolate reductase: FN924_09565.

Valine/isoleucine biosynthesis, pyruvate => valine / 2-oxobutanoate => isoleucine (module M00019, complete in this genome):
1. Pyruvate <=> (S)-2-Acetolactate. (S)-2-Acetolactate + CO2 <=> 2 Pyruvate (R00226, EC 2.2.1.6). Catalysed by acetolactate synthase I/II/III large subunit: FN924_04310, ilvB (FN924_07335); acetolactate synthase I/III small subunit: ilvN (FN924_07330).
2. (S)-2-Acetolactate <=> 3-Hydroxy-3-methyl-2-oxobutanoic acid (R05071, EC 1.1.1.86). Catalysed by ketol-acid reductoisomerase: ilvC (FN924_07325).
3. 3-Hydroxy-3-methyl-2-oxobutanoic acid => (R)-2,3-Dihydroxy-3-methylbutanoate. (R)-2,3-Dihydroxy-3-methylbutanoate + NADP+ <=> 3-Hydroxy-3-methyl-2-oxobutanoic acid + NADPH + H+ (R04440, EC 1.1.1.86). Catalysed by ketol-acid reductoisomerase: ilvC.
* Alternative to steps 2-3: (S)-2-Acetolactate => (R)-2,3-Dihydroxy-3-methylbutanoate. (R)-2,3-Dihydroxy-3-methylbutanoate + NADP+ <=> (S)-2-Acetolactate + NADPH + H+ (R04439, EC 1.1.1.86). Catalysed by ketol-acid reductoisomerase: ilvC.
4. (R)-2,3-Dihydroxy-3-methylbutanoate <=> 3-Methyl-2-oxobutanoic acid. (R)-2,3-Dihydroxy-3-methylbutanoate <=> 3-Methyl-2-oxobutanoic acid + H2O (R04441, EC 4.2.1.9). Catalysed by dihydroxy-acid dehydratase: ilvD (FN924_07340).
5. 3-Methyl-2-oxobutanoic acid <=> L-Valine. L-Valine + 2-Oxoglutarate <=> 3-Methyl-2-oxobutanoic acid + L-Glutamate (R01214, EC 2.6.1.42). Catalysed by branched-chain amino acid aminotransferase: ilvE (FN924_07345), FN924_09140.
6. New starting compound: 2-Oxobutanoate <=> (S)-2-Aceto-2-hydroxybutanoate. Pyruvate + 2-Oxobutanoate <=> (S)-2-Aceto-2-hydroxybutanoate + CO2 (R08648, EC 2.2.1.6). Catalysed by acetolactate synthase I/II/III large subunit: FN924_04310, ilvB; acetolactate synthase I/III small subunit: ilvN.
7. (S)-2-Aceto-2-hydroxybutanoate <=> (R)-3-Hydroxy-3-methyl-2-oxopentanoate (R05069, EC 1.1.1.86). Catalysed by ketol-acid reductoisomerase: ilvC.
8. (R)-3-Hydroxy-3-methyl-2-oxopentanoate => (R)-2,3-Dihydroxy-3-methylpentanoate. (R)-2,3-Dihydroxy-3-methylpentanoate + NADP+ <=> (R)-3-Hydroxy-3-methyl-2-oxopentanoate + NADPH + H+ (R05068, EC 1.1.1.86). Catalysed by ketol-acid reductoisomerase: ilvC.
9. (R)-2,3-Dihydroxy-3-methylpentanoate <=> (S)-3-Methyl-2-oxopentanoic acid. (R)-2,3-Dihydroxy-3-methylpentanoate <=> (S)-3-Methyl-2-oxopentanoic acid + H2O (R05070, EC 4.2.1.9). Catalysed by dihydroxy-acid dehydratase: ilvD.
10. (S)-3-Methyl-2-oxopentanoic acid <=> L-Isoleucine. L-Isoleucine + 2-Oxoglutarate <=> (S)-3-Methyl-2-oxopentanoic acid + L-Glutamate (R02199, EC 2.6.1.42). Catalysed by branched-chain amino acid aminotransferase: ilvE, FN924_09140.

De novo purine biosynthesis, PRPP + glutamine => IMP (module M00048, complete in this genome):
1. 5-Phospho-alpha-D-ribose 1-diphosphate + L-Glutamine <=> 5-Phosphoribosylamine. 5-Phosphoribosylamine + Diphosphate + L-Glutamate <=> L-Glutamine + 5-Phospho-alpha-D-ribose 1-diphosphate + H2O (R01072, EC 2.4.2.14). Catalysed by amidophosphoribosyltransferase: FN924_02915.
2. 5-Phosphoribosylamine <=> 5'-Phosphoribosylglycinamide. ATP + 5-Phosphoribosylamine + Glycine <=> ADP + Orthophosphate + 5'-Phosphoribosylglycinamide (R04144, EC 6.3.4.13). Catalysed by phosphoribosylamine---glycine ligase: purD (FN924_02935).
3. 5'-Phosphoribosylglycinamide <=> 5'-Phosphoribosyl-N-formylglycinamide. 10-Formyltetrahydrofolate + 5'-Phosphoribosylglycinamide <=> Tetrahydrofolate + 5'-Phosphoribosyl-N-formylglycinamide (R04325, EC 2.1.2.2). Catalysed by phosphoribosylglycinamide formyltransferase 1: purN (FN924_02925).
4. 5'-Phosphoribosyl-N-formylglycinamide <=> 2-(Formamido)-N1-(5'-phosphoribosyl)acetamidine. ATP + 5'-Phosphoribosyl-N-formylglycinamide + L-Glutamine + H2O <=> ADP + Orthophosphate + 2-(Formamido)-N1-(5'-phosphoribosyl)acetamidine + L-Glutamate (R04463, EC 6.3.5.3). Catalysed by phosphoribosylformylglycinamidine synthase subunit PurS: purS (FN924_02900); phosphoribosylformylglycinamidine synthase subunit PurQ / glutaminase: purQ (FN924_02905); phosphoribosylformylglycinamidine synthase subunit PurL: purL (FN924_02910).
5. 2-(Formamido)-N1-(5'-phosphoribosyl)acetamidine <=> Aminoimidazole ribotide. ATP + 2-(Formamido)-N1-(5'-phosphoribosyl)acetamidine <=> ADP + Orthophosphate + Aminoimidazole ribotide (R04208, EC 6.3.3.1). Catalysed by phosphoribosylformylglycinamidine cyclo-ligase: FN924_02920.
6. Aminoimidazole ribotide <=> 5-Carboxyamino-1-(5-phospho-D-ribosyl)imidazole. ATP + Aminoimidazole ribotide + HCO3- <=> ADP + Orthophosphate + 5-Carboxyamino-1-(5-phospho-D-ribosyl)imidazole (R07404, EC 6.3.4.18). Catalysed by 5-(carboxyamino)imidazole ribonucleotide synthase: purK (FN924_02885).
7. 5-Carboxyamino-1-(5-phospho-D-ribosyl)imidazole <=> 1-(5-Phospho-D-ribosyl)-5-amino-4-imidazolecarboxylate (R07405, EC 5.4.99.18). Catalysed by 5-(carboxyamino)imidazole ribonucleotide mutase: purE (FN924_02880).
8. 1-(5-Phospho-D-ribosyl)-5-amino-4-imidazolecarboxylate <=> 1-(5'-Phosphoribosyl)-5-amino-4-(N-succinocarboxamide)-imidazole. ATP + 1-(5-Phospho-D-ribosyl)-5-amino-4-imidazolecarboxylate + L-Aspartate <=> ADP + Orthophosphate + 1-(5'-Phosphoribosyl)-5-amino-4-(N-succinocarboxamide)-imidazole (R04591, EC 6.3.2.6). Catalysed by phosphoribosylaminoimidazole-succinocarboxamide synthase: FN924_02895.
9. 1-(5'-Phosphoribosyl)-5-amino-4-(N-succinocarboxamide)-imidazole <=> 1-(5'-Phosphoribosyl)-5-amino-4-imidazolecarboxamide. 1-(5'-Phosphoribosyl)-5-amino-4-(N-succinocarboxamide)-imidazole <=> Fumarate + 1-(5'-Phosphoribosyl)-5-amino-4-imidazolecarboxamide (R04559, EC 4.3.2.2). Catalysed by adenylosuccinate lyase: purB (FN924_02890).
10. 1-(5'-Phosphoribosyl)-5-amino-4-imidazolecarboxamide <=> 1-(5'-Phosphoribosyl)-5-formamido-4-imidazolecarboxamide. 10-Formyltetrahydrofolate + 1-(5'-Phosphoribosyl)-5-amino-4-imidazolecarboxamide <=> Tetrahydrofolate + 1-(5'-Phosphoribosyl)-5-formamido-4-imidazolecarboxamide (R04560, EC 2.1.2.3). Catalysed by phosphoribosylaminoimidazolecarboxamide formyltransferase / IMP cyclohydrolase: purH (FN924_02930).
11. 1-(5'-Phosphoribosyl)-5-formamido-4-imidazolecarboxamide <=> IMP. IMP + H2O <=> 1-(5'-Phosphoribosyl)-5-formamido-4-imidazolecarboxamide (R01127, EC 3.5.4.10). Catalysed by phosphoribosylaminoimidazolecarboxamide formyltransferase / IMP cyclohydrolase: purH.

Glycolysis (Embden-Meyerhof pathway), glucose => pyruvate (module M00001, complete in this genome):
1. alpha-D-Glucose <=> alpha-D-Glucose 6-phosphate. ATP + alpha-D-Glucose <=> ADP + alpha-D-Glucose 6-phosphate (R01786, EC 2.7.1.2). Catalysed by glucokinase: FN924_10635, FN924_18570.
2. alpha-D-Glucose 6-phosphate <=> D-Fructose 6-phosphate (R13199, EC 5.3.1.9). Catalysed by glucose-6-phosphate isomerase: FN924_12605.
3. D-Fructose 6-phosphate <=> D-Fructose 1,6-bisphosphate. ATP + D-Fructose 6-phosphate <=> ADP + D-Fructose 1,6-bisphosphate (R00756, EC 2.7.1.11). Catalysed by 6-phosphofructokinase 1: pfkA (FN924_11985).
4. D-Fructose 1,6-bisphosphate <=> Glycerone phosphate + D-Glyceraldehyde 3-phosphate (R01068, EC 4.1.2.13). Catalysed by fructose-bisphosphate aldolase, class II: FN924_16790.
5. Glycerone phosphate <=> D-Glyceraldehyde 3-phosphate. D-Glyceraldehyde 3-phosphate <=> Glycerone phosphate (R01015, EC 5.3.1.1). Catalysed by triosephosphate isomerase (TIM): FN924_14045.
6. D-Glyceraldehyde 3-phosphate <=> 3-Phospho-D-glyceroyl phosphate. D-Glyceraldehyde 3-phosphate + Orthophosphate + NAD+ <=> 3-Phospho-D-glyceroyl phosphate + NADH + H+ (R01061, EC 1.2.1.12, 1.2.1.59). Catalysed by glyceraldehyde 3-phosphate dehydrogenase (phosphorylating): gap (FN924_14055); glyceraldehyde-3-phosphate dehydrogenase (NAD(P)+) (phosphorylating): gap (FN924_06975). Alternatively: D-Glyceraldehyde 3-phosphate + Orthophosphate + NADP+ <=> 3-Phospho-D-glyceroyl phosphate + NADPH + H+ (R01063, EC 1.2.1.59). Catalysed by glyceraldehyde-3-phosphate dehydrogenase (NAD(P)+) (phosphorylating): gap.
7. 3-Phospho-D-glyceroyl phosphate <=> 3-Phospho-D-glycerate. ATP + 3-Phospho-D-glycerate <=> ADP + 3-Phospho-D-glyceroyl phosphate (R01512, EC 2.7.2.3). Catalysed by phosphoglycerate kinase: FN924_14050.
8. 3-Phospho-D-glycerate <=> 2-Phospho-D-glycerate. 2-Phospho-D-glycerate <=> 3-Phospho-D-glycerate (R01518, EC 5.4.2.11, 5.4.2.12). Catalysed by 2,3-bisphosphoglycerate-dependent phosphoglycerate mutase: FN924_08825, FN924_09485; 2,3-bisphosphoglycerate-independent phosphoglycerate mutase: FN924_14040.
9. 2-Phospho-D-glycerate <=> Phosphoenolpyruvate. 2-Phospho-D-glycerate <=> Phosphoenolpyruvate + H2O (R00658, EC 4.2.1.11). Catalysed by enolase 1/2/3: FN924_14035.
10. Phosphoenolpyruvate <=> Pyruvate. ATP + Pyruvate <=> ADP + Phosphoenolpyruvate (R00200, EC 2.7.1.40). Catalysed by pyruvate kinase: pyk (FN924_11980).

Histidine biosynthesis, PRPP => histidine (module M00026, complete in this genome):
1. 5-Phospho-alpha-D-ribose 1-diphosphate <=> 1-(5-Phospho-D-ribosyl)-ATP. 1-(5-Phospho-D-ribosyl)-ATP + Diphosphate <=> ATP + 5-Phospho-alpha-D-ribose 1-diphosphate (R01071, EC 2.4.2.17). Catalysed by ATP phosphoribosyltransferase: FN924_09065; ATP phosphoribosyltransferase regulatory subunit: FN924_09060.
2. 1-(5-Phospho-D-ribosyl)-ATP <=> Phosphoribosyl-AMP. 1-(5-Phospho-D-ribosyl)-ATP + H2O <=> Phosphoribosyl-AMP + Diphosphate (R04035, EC 3.6.1.31). Catalysed by phosphoribosyl-AMP cyclohydrolase / phosphoribosyl-ATP pyrophosphohydrolase: FN924_09095.
3. Phosphoribosyl-AMP <=> 5-(5-Phospho-D-ribosylaminoformimino)-1-(5-phosphoribosyl)-imidazole-4-carboxamide. Phosphoribosyl-AMP + H2O <=> 5-(5-Phospho-D-ribosylaminoformimino)-1-(5-phosphoribosyl)-imidazole-4-carboxamide (R04037, EC 3.5.4.19). Catalysed by phosphoribosyl-AMP cyclohydrolase / phosphoribosyl-ATP pyrophosphohydrolase: FN924_09095.
4. 5-(5-Phospho-D-ribosylaminoformimino)-1-(5-phosphoribosyl)-imidazole-4-carboxamide <=> N-(5'-Phospho-D-1'-ribulosylformimino)-5-amino-1-(5''-phospho-D-ribosyl)-4-imidazolecarboxamide (R04640, EC 5.3.1.16). Catalysed by phosphoribosylformimino-5-aminoimidazole carboxamide ribotide isomerase: hisA (FN924_09085).
5. N-(5'-Phospho-D-1'-ribulosylformimino)-5-amino-1-(5''-phospho-D-ribosyl)-4-imidazolecarboxamide <=> D-erythro-1-(Imidazol-4-yl)glycerol 3-phosphate. N-(5'-Phospho-D-1'-ribulosylformimino)-5-amino-1-(5''-phospho-D-ribosyl)-4-imidazolecarboxamide + L-Glutamine <=> D-erythro-1-(Imidazol-4-yl)glycerol 3-phosphate + 1-(5'-Phosphoribosyl)-5-amino-4-imidazolecarboxamide + L-Glutamate (R04558, EC 4.3.2.10). Catalysed by imidazole glycerol-phosphate synthase subunit HisF: hisF (FN924_09090); imidazole glycerol-phosphate synthase subunit HisH: hisH (FN924_09080).
6. D-erythro-1-(Imidazol-4-yl)glycerol 3-phosphate <=> 3-(Imidazol-4-yl)-2-oxopropyl phosphate. D-erythro-1-(Imidazol-4-yl)glycerol 3-phosphate <=> 3-(Imidazol-4-yl)-2-oxopropyl phosphate + H2O (R03457, EC 4.2.1.19). Catalysed by imidazoleglycerol-phosphate dehydratase: hisB (FN924_09075).
7. 3-(Imidazol-4-yl)-2-oxopropyl phosphate <=> L-Histidinol phosphate. L-Histidinol phosphate + 2-Oxoglutarate <=> 3-(Imidazol-4-yl)-2-oxopropyl phosphate + L-Glutamate (R03243, EC 2.6.1.9). Catalysed by histidinol-phosphate aminotransferase: FN924_09835.
8. L-Histidinol phosphate <=> L-Histidinol. L-Histidinol phosphate + H2O <=> L-Histidinol + Orthophosphate (R03013, EC 3.1.3.15). Catalysed by histidinol-phosphatase (PHP family): hisJ (FN924_09055).
9. L-Histidinol <=> L-Histidinal. L-Histidinol + NAD+ <=> L-Histidinal + NADH + H+ (R03012, EC 1.1.1.23). Catalysed by histidinol dehydrogenase: hisD (FN924_09070).
10. L-Histidinal <=> L-Histidine. L-Histidinal + H2O + NAD+ <=> L-Histidine + NADH + H+ (R01163, EC 1.1.1.23). Catalysed by histidinol dehydrogenase: hisD.

Lysine biosynthesis, acetyl-DAP pathway, aspartate => lysine (module M00525, complete in this genome):
1. L-Aspartate <=> 4-Phospho-L-aspartate. ATP + L-Aspartate <=> ADP + 4-Phospho-L-aspartate (R00480, EC 2.7.2.4). Catalysed by aspartate kinase: dapG (FN924_08615), FN924_10345.
2. 4-Phospho-L-aspartate <=> L-Aspartate 4-semialdehyde. L-Aspartate 4-semialdehyde + Orthophosphate + NADP+ <=> 4-Phospho-L-aspartate + NADPH + H+ (R02291, EC 1.2.1.11). Catalysed by aspartate-semialdehyde dehydrogenase: asd (FN924_08610).
3. L-Aspartate 4-semialdehyde <=> (2S,4S)-4-Hydroxy-2,3,4,5-tetrahydrodipicolinate. L-Aspartate 4-semialdehyde + Pyruvate <=> (2S,4S)-4-Hydroxy-2,3,4,5-tetrahydrodipicolinate + H2O (R10147, EC 4.3.3.7). Catalysed by 4-hydroxy-tetrahydrodipicolinate synthase: dapA (FN924_08620), dapA (FN924_09270).
4. (2S,4S)-4-Hydroxy-2,3,4,5-tetrahydrodipicolinate <=> 2,3,4,5-Tetrahydrodipicolinate. 2,3,4,5-Tetrahydrodipicolinate + NAD+ + H2O <=> (2S,4S)-4-Hydroxy-2,3,4,5-tetrahydrodipicolinate + NADH + H+ (R04198, EC 1.17.1.8). Catalysed by 4-hydroxy-tetrahydrodipicolinate reductase: FN924_09760. Alternatively: 2,3,4,5-Tetrahydrodipicolinate + NADP+ + H2O <=> (2S,4S)-4-Hydroxy-2,3,4,5-tetrahydrodipicolinate + NADPH + H+ (R04199, EC 1.17.1.8). Catalysed by 4-hydroxy-tetrahydrodipicolinate reductase: FN924_09760.
5. 2,3,4,5-Tetrahydrodipicolinate <=> N-Acetyl-L-2-amino-6-oxopimelate. 2,3,4,5-Tetrahydrodipicolinate + Acetyl-CoA + H2O <=> N-Acetyl-L-2-amino-6-oxopimelate + CoA (R04364, EC 2.3.1.89). Catalysed by tetrahydrodipicolinate N-acetyltransferase: dapD (FN924_07525).
6. N-Acetyl-L-2-amino-6-oxopimelate <=> N6-Acetyl-LL-2,6-diaminoheptanedioate. N6-Acetyl-LL-2,6-diaminoheptanedioate + 2-Oxoglutarate <=> N-Acetyl-L-2-amino-6-oxopimelate + L-Glutamate (R04467, EC 2.6.1.-). Catalysed by aminotransferase: FN924_07485.
7. N6-Acetyl-LL-2,6-diaminoheptanedioate <=> LL-2,6-Diaminoheptanedioate. N6-Acetyl-LL-2,6-diaminoheptanedioate + H2O <=> Acetate + LL-2,6-Diaminoheptanedioate (R02733, EC 3.5.1.47). Catalysed by N-acetyldiaminopimelate deacetylase: FN924_07530.
8. LL-2,6-Diaminoheptanedioate <=> meso-2,6-Diaminoheptanedioate (R02735, EC 5.1.1.7). Catalysed by diaminopimelate epimerase: FN924_12705.
9. meso-2,6-Diaminoheptanedioate <=> L-Lysine. meso-2,6-Diaminoheptanedioate <=> L-Lysine + CO2 (R00451, EC 4.1.1.20). Catalysed by diaminopimelate decarboxylase: lysA (FN924_10140).

Riboflavin biosynthesis, plants and bacteria, GTP => riboflavin/FMN/FAD (module M00125, complete in this genome):
1. GTP <=> 2,5-Diamino-6-(5-phospho-D-ribosylamino)pyrimidin-4(3H)-one. GTP + 4 H2O <=> Formate + 2,5-Diamino-6-(5-phospho-D-ribosylamino)pyrimidin-4(3H)-one + 2 Orthophosphate (R00425, EC 3.5.4.25). Catalysed by 3,4-dihydroxy 2-butanone 4-phosphate synthase / GTP cyclohydrolase II: FN924_04945.
2. 2,5-Diamino-6-(5-phospho-D-ribosylamino)pyrimidin-4(3H)-one <=> 5-Amino-6-(5'-phosphoribosylamino)uracil. 2,5-Diamino-6-(5-phospho-D-ribosylamino)pyrimidin-4(3H)-one + H2O <=> 5-Amino-6-(5'-phosphoribosylamino)uracil + Ammonia (R03459, EC 3.5.4.26). Catalysed by diaminohydroxyphosphoribosylaminopyrimidine deaminase / 5-amino-6-(5-phosphoribosylamino)uracil reductase: ribD (FN924_04935).
3. 5-Amino-6-(5'-phosphoribosylamino)uracil <=> 5-Amino-6-(5'-phospho-D-ribitylamino)uracil. 5-Amino-6-(5'-phospho-D-ribitylamino)uracil + NADP+ <=> 5-Amino-6-(5'-phosphoribosylamino)uracil + NADPH + H+ (R03458, EC 1.1.1.193). Catalysed by diaminohydroxyphosphoribosylaminopyrimidine deaminase / 5-amino-6-(5-phosphoribosylamino)uracil reductase: ribD.
4. 5-Amino-6-(5'-phospho-D-ribitylamino)uracil <=> 5-Amino-6-(1-D-ribitylamino)uracil. 5-Amino-6-(5'-phospho-D-ribitylamino)uracil + H2O <=> 5-Amino-6-(1-D-ribitylamino)uracil + Orthophosphate (R07280, EC 3.1.3.104). Catalysed by 5-amino-6-(5-phospho-D-ribitylamino)uracil phosphatase: FN924_03420, FN924_06050.
5. New starting compound: D-Ribulose 5-phosphate <=> L-3,4-Dihydroxybutan-2-one 4-phosphate. D-Ribulose 5-phosphate <=> L-3,4-Dihydroxybutan-2-one 4-phosphate + Formate (R07281, EC 4.1.99.12). Catalysed by 3,4-dihydroxy 2-butanone 4-phosphate synthase / GTP cyclohydrolase II: FN924_04945.
6. 5-Amino-6-(1-D-ribitylamino)uracil + L-3,4-Dihydroxybutan-2-one 4-phosphate <=> 6,7-Dimethyl-8-(D-ribityl)lumazine. 5-Amino-6-(1-D-ribitylamino)uracil + L-3,4-Dihydroxybutan-2-one 4-phosphate <=> 6,7-Dimethyl-8-(D-ribityl)lumazine + 2 H2O + Orthophosphate (R04457, EC 2.5.1.78). Catalysed by 6,7-dimethyl-8-ribityllumazine synthase: FN924_04950.
7. 6,7-Dimethyl-8-(D-ribityl)lumazine <=> Riboflavin. 2 6,7-Dimethyl-8-(D-ribityl)lumazine <=> Riboflavin + 5-Amino-6-(1-D-ribitylamino)uracil (R00066, EC 2.5.1.9). Catalysed by riboflavin synthase: ribE (FN924_04940).
8. Riboflavin <=> FMN. ATP + Riboflavin <=> ADP + FMN (R00549, EC 2.7.1.26). Catalysed by riboflavin kinase / FMN adenylyltransferase: FN924_08565.
9. FMN <=> FAD. ATP + FMN <=> Diphosphate + FAD (R00161, EC 2.7.7.2). Catalysed by riboflavin kinase / FMN adenylyltransferase: FN924_08565.

Gluconeogenesis, oxaloacetate => fructose-6P (module M00003, complete in this genome):
1. Oxaloacetate <=> Phosphoenolpyruvate. ATP + Oxaloacetate <=> ADP + Phosphoenolpyruvate + CO2 (R00341, EC 4.1.1.49). Catalysed by phosphoenolpyruvate carboxykinase (ATP): pckA (FN924_06985).
2. Phosphoenolpyruvate <=> 2-Phospho-D-glycerate. Reaction R00658 (FN924_14035), as in step 9 of module M00001.
3. 2-Phospho-D-glycerate <=> 3-Phospho-D-glycerate. Reaction R01518 (FN924_08825, FN924_09485, FN924_14040), as in step 8 of module M00001.
4. 3-Phospho-D-glycerate <=> 3-Phospho-D-glyceroyl phosphate. Reaction R01512 (FN924_14050), as in step 7 of module M00001.
5. 3-Phospho-D-glyceroyl phosphate <=> D-Glyceraldehyde 3-phosphate. Reaction R01061 (gap), as in step 6 of module M00001. Alternatively: Reaction R01063 (gap), as in step 6 of module M00001.
6. D-Glyceraldehyde 3-phosphate <=> Glycerone phosphate. Reaction R01015 (FN924_14045), as in step 5 of module M00001.
7. Glycerone phosphate + D-Glyceraldehyde 3-phosphate <=> D-Fructose 1,6-bisphosphate. Reaction R01068 (FN924_16790), as in step 4 of module M00001.
8. D-Fructose 1,6-bisphosphate <=> D-Fructose 6-phosphate. D-Fructose 1,6-bisphosphate + H2O <=> D-Fructose 6-phosphate + Orthophosphate (R00762, EC 3.1.3.11). Catalysed by fructose-1,6-bisphosphatase II: glpX (FN924_07000), glpX (FN924_16775).

Menaquinone biosynthesis, chorismate (+ polyprenyl-PP) => menaquinol (module M00116, complete in this genome):
1. Chorismate <=> Isochorismate (R01717, EC 5.4.4.2). Catalysed by menaquinone-specific isochorismate synthase: FN924_12535.
2. Isochorismate <=> 2-Succinyl-5-enolpyruvyl-6-hydroxy-3-cyclohexene-1-carboxylate. Isochorismate + 2-Oxoglutarate <=> 2-Succinyl-5-enolpyruvyl-6-hydroxy-3-cyclohexene-1-carboxylate + CO2 (R08165, EC 2.2.1.9). Catalysed by 2-succinyl-5-enolpyruvyl-6-hydroxy-3-cyclohexene-1-carboxylate synthase: menD (FN924_12530).
